A KEGG organism pathway
Organism: Acetobacter pasteurianus IFO 3283-01 (Prokaryotes > Bacteria > Alphaproteobacteria > Acetobacter)
Genes are placed on KEGG's reference pathway by orthology. The organism may not use every step.

Reactions
* L-Tyrosine <=> 3-(4-Hydroxyphenyl)pyruvate. L-Tyrosine + 2-Oxoglutarate <=> 3-(4-Hydroxyphenyl)pyruvate + L-Glutamate (R00734, EC 2.6.1.1, 2.6.1.9). Catalysed by aspartate aminotransferase: APA01_19530, APA01_19540, APA01_20750; histidinol-phosphate aminotransferase: APA01_23090.
* Prephenate => 3-(4-Hydroxyphenyl)pyruvate. Prephenate + NAD+ <=> 3-(4-Hydroxyphenyl)pyruvate + CO2 + NADH + H+ (R01728, EC 1.3.1.12). Catalysed by cyclohexadieny/prephenate dehydrogenase: APA01_02020.

Name of this pathway: Novobiocin biosynthesis - Acetobacter pasteurianus IFO 3283-01
KEGG pathway apt00401
Class: Metabolism > Biosynthesis of other secondary metabolites
